pyrimidine deoxyribonucleotides de novo biosynthesis II in an organism or community that the file does not name
Subsystem of genome6 (anttonalberdi/metadeep), a genome-scale metabolic model of an organism or community that the file does not name. It holds 3 reactions and 3 genes.
The model file names no subsystems; reactions are grouped by the subsystem or pathway that their identifiers have in BiGG, VMH, KEGG or MetaCyc, so a group may be only a fragment of its pathway.

reaction | equation | compartment | EC | gene rule | PMID
RXN0-724: UTP reductase | formate + UTP + H+ -> dUTP + CO2 + H2O | cytosol | - | (NODE_142_length_81767_cov_28.870986_9) or (NODE_336_length_50687_cov_34.440354_43) or (NODE_336_length_50687_cov_34.440354_10) | -
RIBONUCLEOSIDE-TRIP-REDUCT-RXN: ribonucleoside-triphosphate reductase | formate + a ribonucleoside triphosphate + H+ -> a 2'-deoxyribonucleoside 5'-triphosphate + CO2 + H2O | cytosol | - | (NODE_142_length_81767_cov_28.870986_9) or (NODE_336_length_50687_cov_34.440354_43) or (NODE_336_length_50687_cov_34.440354_10) | -
RXN0-723: CTP reductase | formate + CTP + H+ -> dCTP + CO2 + H2O | cytosol | - | (NODE_142_length_81767_cov_28.870986_9) or (NODE_336_length_50687_cov_34.440354_43) or (NODE_336_length_50687_cov_34.440354_10) | -

Genes: NODE_142_length_81767_cov_28.870986_9, NODE_336_length_50687_cov_34.440354_43, NODE_336_length_50687_cov_34.440354_10